Lactobacillus parabuchneri strain IPLA 11117 (Tjmoutinho/Lactobacillus): Fructose and mannose metabolism
Organism: Lentilactobacillus parabuchneri
5 reactions and 8 genes.
The model file names no subsystems; reactions are grouped by the subsystem or pathway that their identifiers have in BiGG, VMH, KEGG or MetaCyc, so a group may be only a fragment of its pathway.

1. ATP:D-glyceraldehyde 3-phosphotransferase, EC 2.7.1.28
   ATP + D-Glyceraldehyde <=> ADP + H+ + Glyceraldehyde3-phosphate  (cytosol)
   Genes: 152331_._15_._peg_._1599 or 152331_._15_._peg_._2270

2. D-Glucitol:NAD+ 2-oxidoreductase, EC 1.1.1.124, 1.1.1.138, 1.1.1.14
   NAD + Sorbitol <=> NADH + H+ + D-Fructose  (cytosol)
   Genes: 152331_._15_._peg_._2413

3. ATP:D-fructose 1-phosphotransferase, EC 2.7.1.3
   ATP + D-Fructose <=> ADP + H+ + D-fructose-1-phosphate  (cytosol)
   Genes: 152331_._15_._peg_._1153

4. ATP:D-fructose-1-phosphate 6-phosphotransferase, EC 2.7.1.56
   ATP + D-fructose-1-phosphate <=> ADP + H+ + D-fructose-1,6-bisphosphate  (cytosol)
   Genes: 152331_._15_._peg_._1917 or 152331_._15_._peg_._81

5. L-Rhamnulose-1-phosphate lactaldehyde-lyase, EC 4.1.2.19
   L-Rhamnulose 1-phosphate <=> Glycerone-phosphate + L-Lactaldehyde  (cytosol)
   Genes: 152331_._15_._peg_._2030 or 152331_._15_._peg_._750